One subsystem of BH (cumbof/muODE), a genome-scale metabolic model of an organism or community that the file does not name: 3 reactions and 3 genes.

reaction | equation | compartment | EC | gene rule | PMID
ATP:L-aspartate 4-phosphotransferase | ATP + L-Aspartate <=> ADP + 4-Phospho-L-aspartate | cytosol | 2.7.2.4 | CP136423_1_795 | -
L-Aspartate-4-semialdehyde:NADP+ oxidoreductase (phosphorylating) | Phosphate + NADP + L-Aspartate4-semialdehyde <=> H+ + NADPH + 4-Phospho-L-aspartate | cytosol | 1.2.1.11 | CP136423_1_1739 | -
L-2,4-diaminobutyrate:2-oxoglutarate 4-aminotransferase | L-Glutamate + L-Aspartate4-semialdehyde <=> 2-Oxoglutarate + L-2,4-Diaminobutyrate | cytosol | 2.6.1.76 | CP136423_1_3185 | -

Subsystem: norspermidine biosynthesis